Valine, leucine and isoleucine degradation in an organism or community that the file does not name
Subsystem of SRR9221926.asm1 (Gibbons-Lab/2021_microbiome_course_data), a genome-scale metabolic model of an organism or community that the file does not name. It holds 10 reactions and 9 genes.
The model file names no subsystems; reactions are grouped by the subsystem or pathway that their identifiers have in BiGG, VMH, KEGG or MetaCyc, so a group may be only a fragment of its pathway.

1. 3-hydroxyacyl-CoA dehydratase (3-hydroxyisobutyryl-CoA) (mitochondria), EC 4.2.1.17
   2-Methylprop-2-enoyl-CoA + H2O => (S)-3-Hydroxyisobutyryl-CoA  (cytosol)
   Genes: k141_707_74 or k141_782_311

2. Methylcrotonoyl-CoA carboxylase, EC 6.4.1.4
   3-Methylbut-2-enoyl-CoA + ATP + Bicarbonate => 3-Methylglutaconyl-CoA + ADP + H+ + Phosphate  (cytosol)
   Genes: k141_623_641

3. Methylglutaconyl-CoA hydratase, EC 4.2.1.18
   3-Methylglutaconyl-CoA + H2O <=> Hydroxymethylglutaryl CoA  (cytosol)

4. 2-oxoisovalerate dehydrogenase (acylating; 4-methyl-2-oxopentaoate), EC 1.2.1.25
   4-Methyl-2-oxopentanoate + CoA + NAD+ <=> CO2 + Isovaleryl-CoA + NADH  (cytosol)
   Genes: k141_1668_7 or k141_625_26 or (k141_1668_7 and k141_623_197)

5. 2-oxoisovalerate dehydrogenase (acylating; 3-methyl-2-oxobutanoate), EC 1.2.1.25
   3-Methyl-2-oxobutanoate + CoA + NAD+ => CO2 + Isobutyryl-CoA + NADH  (cytosol)
   Genes: k141_1668_7 or k141_625_26 or (k141_1668_7 and k141_623_197)

6. 2-oxoisovalerate dehydrogenase (acylating; 3-methyl-2-oxopentanoate), EC 1.2.1.25
   (S)-3-Methyl-2-oxopentanoate + CoA + NAD+ => 2-Methylbutanoyl-CoA + CO2 + NADH  (cytosol)
   Genes: k141_1668_7 or k141_625_26 or (k141_1668_7 and k141_623_197)

7. 2-oxoisovalerate dehydrogenase (acylating; 3-methyl-2-oxopentanoate), EC 1.3.99.3
   2-Methylbutanoyl-CoA + FAD => Trans-2-Methylbut-2-enoyl-CoA + FADH2  (cytosol)

8. 2 Methylprop 2 enoyl CoA  2 Methylbut 2 enoyl CoA, EC 4.2.1.17
   Trans-2-Methylbut-2-enoyl-CoA + H2O => (S)-3-Hydroxy-2-methylbutyryl-CoA  (cytosol)
   Genes: k141_707_74 or k141_782_311

9. 3 hydroxyacyl CoA dehydrogenase  2 Methylacetoacetyl CoA, EC 1.1.1.178, 1.1.1.35
   (S)-3-Hydroxy-2-methylbutyryl-CoA + NAD+ <=> 2-Methyl-3-acetoacetyl-CoA + H+ + NADH  (cytosol)
   Genes: k141_1374_1 or k141_623_101

10. 2-Methylacetyl-CoA thiolase, EC 2.3.1.16, 2.3.1.9
   2-Methyl-3-acetoacetyl-CoA + CoA => Acetyl-CoA + Propanoyl-CoA  (cytosol)
   Genes: k141_623_51